C_beijerinckii_791 (DriesClose/Validation-PaRMMoSaHN): genome-scale metabolic model of an organism or community that the file does not name
File C_beijerinckii_791_gapseq_an.xml in the GitHub repository DriesClose/Validation-PaRMMoSaHN.
gapseq version: 1.4.0; Sequence DB md5sum: 954ab58 (2024-11-06, Bacteria)

The model has 2510 reactions, 2087 metabolites and 875 genes. Metabolites by compartment: cytosol 1867, extracellular space 202, periplasm 18.

Subsystems (reactions, genes):
- Reactions with no subsystem: 363, 166
- Exchange and demand reactions: 204, 0
- oleate beta-oxidation: 108, 14
- palmitate biosynthesis II (type II fatty acid synthase): 96, 12
- stearate biosynthesis II (bacteria and plants): 96, 12
- PWY-8279: 87, 12
- stearate biosynthesis IV: 82, 11
- fatty acid salvage: 81, 9
- phytol degradation: 80, 23
- serotonin degradation: 79, 20
- anteiso-branched-chain fatty acid biosynthesis: 71, 14
- odd iso-branched-chain fatty acid biosynthesis: 71, 14
- even iso-branched-chain fatty acid biosynthesis: 71, 14
- 2-methyl-branched fatty acid beta-oxidation: 70, 15
- valproate beta-oxidation: 66, 14
- mycolate biosynthesis: 64, 12
- sphingosine and sphingosine-1-phosphate metabolism: 63, 13
- palmitoleate biosynthesis I (from (5Z)-dodec-5-enoate): 63, 12
- platensimycin biosynthesis: 62, 11
- fatty acid elongation -- saturated: 62, 10
- fatty acid beta-oxidation I: 60, 8
- fatty acid beta-oxidation II (peroxisome): 60, 8
- benzoyl-CoA biosynthesis: 60, 8
- fatty acid beta-oxidation VI (peroxisome): 60, 8
- (8E,10E)-dodeca-8,10-dienol biosynthesis: 59, 13
- streptorubin B biosynthesis: 59, 9
- noradrenaline and adrenaline degradation: 58, 18
- 8-amino-7-oxononanoate biosynthesis I: 58, 9
- octane oxidation: 57, 6
- fatty acid alpha-oxidation II: 57, 6
- ceramide degradation by alpha-oxidation: 57, 6
- (5Z)-dodecenoate biosynthesis I: 57, 9
- gondoate biosynthesis (anaerobic): 57, 9
- oleate biosynthesis IV (anaerobic): 57, 9
- (5Z)-dodecenoate biosynthesis II: 57, 9
- ceramide and sphingolipid recycling and degradation (yeast): 56, 6
- heterolactic fermentation: 54, 33
- tetradecanoate biosynthesis (mitochondria): 54, 12
- cis-vaccenate biosynthesis: 52, 12
- pyrimidine deoxyribonucleotides de novo biosynthesis I: 50, 40
- suberin monomers biosynthesis: 50, 2
- pyrimidine deoxyribonucleotides de novo biosynthesis III: 48, 39
- octanoyl-[acyl-carrier protein] biosynthesis (mitochondria, yeast): 48, 9
- cutin biosynthesis: 47, 1
- stearate biosynthesis I (animals and fungi): 47, 1
- sporopollenin precursors biosynthesis: 47, 1
- L-tryptophan degradation V (side chain pathway): 46, 16
- pyrimidine deoxyribonucleotides biosynthesis from CTP: 44, 38
- adipate biosynthesis: 44, 13
- adipate degradation: 44, 13
- MUC-GLYCAN DEG: 44, 2
- glycolysis I (from glucose 6-phosphate): 43, 18
- ethanol degradation II: 43, 16
- glycolysis III (from glucose): 42, 18
- L-tryptophan degradation X (mammalian, via tryptamine): 42, 9
- dopamine degradation: 42, 7
- aromatic biogenic amine degradation (bacteria): 42, 7
- phenylacetate degradation I (aerobic): 42, 8
- benzoyl-CoA degradation I (aerobic): 42, 8
- stearate biosynthesis III (fungi): 42, 10
- putrescine degradation III: 41, 7
- cholesterol degradation to androstenedione I (cholesterol oxidase): 41, 5
- cholesterol degradation to androstenedione II (cholesterol dehydrogenase): 41, 5
- docosahexaenoate biosynthesis III (6-desaturase, mammals): 41, 5
- (4Z,7Z,10Z,13Z,16Z)-docosapentaenoate biosynthesis (6-desaturase): 41, 5
- methyl ketone biosynthesis (engineered): 41, 6
- pyruvate fermentation to hexanol (engineered): 40, 12
- 8-amino-7-oxononanoate biosynthesis IV: 40, 6
- palmitate biosynthesis I (type I fatty acid synthase): 40, 14
- glycolysis II (from fructose 6-phosphate): 39, 17
- BIFIDOSHUNT2: 39, 26
- stachyose degradation: 39, 8
- 4-hydroxybenzoate biosynthesis III (plants): 39, 6
- oleate biosynthesis I (plants): 39, 4
- UTP and CTP dephosphorylation I: 38, 33
- Bifidobacterium shunt: 38, 26
- androstenedione degradation: 38, 5
- androstenedione degradation II (anaerobic): 38, 5
- pyrimidine deoxyribonucleotides de novo biosynthesis II: 37, 9
- glycolysis IV (plant cytosol): 37, 20
- pyruvate fermentation to isobutanol (engineered): 36, 19
- pyrimidine deoxyribonucleotides de novo biosynthesis IV: 36, 38
- fatty acid biosynthesis initiation (type I): 35, 13
- phenylethanol biosynthesis: 35, 13
- salidroside biosynthesis: 35, 13
- capsaicin biosynthesis: 35, 2
- Spodoptera littoralis pheromone biosynthesis: 35, 8
- long chain fatty acid ester synthesis (engineered): 34, 6
- 3-hydroxypropanoate/4-hydroxybutanate cycle: 34, 20
- pyruvate fermentation to butanol I: 34, 24
- formaldehyde assimilation II (assimilatory RuMP Cycle): 34, 16
- 6-gingerol analog biosynthesis (engineered): 34, 1
- mitochondrial NADPH production (yeast): 33, 13
- L-glutamate degradation V (via hydroxyglutarate): 33, 27
- long-chain fatty acid activation: 33, 1
- wax esters biosynthesis II: 33, 1
- gamma-linolenate biosynthesis II (animals): 33, 1
- linoleate biosynthesis II (animals): 33, 1
- phosphatidylcholine acyl editing: 33, 1
- alkane biosynthesis II: 33, 1
- icosapentaenoate biosynthesis II (6-desaturase, mammals): 33, 1
- icosapentaenoate biosynthesis III (8-desaturase, mammals): 33, 1
- dZTP biosynthesis: 31, 6
- L-isoleucine degradation I: 31, 12
- ethanol degradation IV: 30, 6
- tunicamycin biosynthesis: 30, 4
- pyruvate fermentation to butanoate: 30, 22
- (R)- and (S)-3-hydroxybutanoate biosynthesis (engineered): 30, 5
- melibiose degradation: 30, 1
- inosine 5'-phosphate degradation: 29, 9
- adenosine nucleotides degradation II: 29, 8
- pyruvate fermentation to butanol II (engineered): 29, 11
- L-phenylalanine degradation IV (mammalian, via side chain): 29, 10
- detoxification of reactive carbonyls in chloroplasts: 29, 6
- 4-oxopentanoate degradation: 29, 6
- guanosine nucleotides degradation III: 28, 8
- reductive TCA cycle I: 28, 21
- TCA cycle VII (acetate-producers): 28, 14
- TCA cycle I (prokaryotic): 28, 16
- 1,3-propanediol biosynthesis (engineered): 28, 10
- propanoate fermentation to 2-methylbutanoate: 28, 16
- L-arabinose degradation II: 28, 8
- partial TCA cycle (obligate autotrophs): 27, 11
- TCA cycle VI (Helicobacter): 27, 13
- formaldehyde assimilation III (dihydroxyacetone cycle): 27, 18
- pyridine nucleotide cycling (plants): 26, 9
- ethanol degradation III: 26, 5
- 2-methylpropene degradation: 26, 6
- TCA cycle IV (2-oxoglutarate decarboxylase): 26, 20
- methylglyoxal degradation III: 26, 6
- D-galactose degradation IV: 26, 6
- D-arabinose degradation V: 26, 6
- Rubisco shunt: 25, 16
- glutaryl-CoA degradation: 25, 13
- TCA cycle V (2-oxoglutarate synthase): 25, 18
- 3-methylbutanol biosynthesis (engineered): 25, 18
- PWY-8427: 25, 5
- petroselinate biosynthesis: 25, 10
- glycogen degradation I: 24, 15
- histamine degradation: 24, 7
- hypotaurine degradation: 24, 8
- methylaspartate cycle: 24, 16
- gluconeogenesis III: 24, 14
- homocysteine and cysteine interconversion: 24, 10
- L-isoleucine biosynthesis I (from threonine): 23, 12
- PWY-8404: 23, 12
- fatty acid alpha-oxidation I (plants): 23, 5
- alkane oxidation: 23, 5
- limonene degradation IV (anaerobic): 23, 5
- Calvin-Benson-Bassham cycle: 23, 14
- butanol and isobutanol biosynthesis (engineered): 22, 17
- gluconeogenesis I: 22, 16
- Entner-Doudoroff pathway III (semi-phosphorylative): 22, 14
- acetylene degradation: 22, 15
- pyruvate fermentation to ethanol III: 22, 15
- pyrimidine ribonucleosides salvage I: 22, 1
- sitosterol degradation to androstenedione: 22, 2
- bacterial bioluminescence: 22, 4
- unsaturated, even numbered fatty acid beta-oxidation: 22, 3
- L-isoleucine biosynthesis III: 21, 9
- L-valine biosynthesis: 21, 9
- adenosine deoxyribonucleotides de novo biosynthesis II: 21, 4
- guanosine deoxyribonucleotides de novo biosynthesis II: 21, 4
- glycolysis V (Pyrococcus): 21, 11
- pyruvate fermentation to ethanol I: 21, 14
- ethanolamine utilization: 21, 14
- methyl tert-butyl ether degradation: 21, 5
- glycogen degradation II: 21, 10
- reductive TCA cycle II: 21, 22
- FOLATE-SYN-GS1: 21, 12
- L-valine degradation II: 21, 12
- L-leucine degradation III: 21, 12
- L-isoleucine degradation II: 21, 12
- thyroid hormone metabolism II (via conjugation and/or degradation): 21, 2
- melatonin degradation I: 21, 2
- NAD(P)/NADPH interconversion: 20, 8
- adenine and adenosine salvage III: 20, 8
- Entner-Doudoroff pathway II (non-phosphorylative): 20, 10
- sucrose biosynthesis II: 20, 14
- L-tyrosine degradation III: 20, 14
- L-phenylalanine degradation III: 20, 14
- L-methionine biosynthesis I: 20, 9
- jasmonic acid biosynthesis: 20, 3
- L-valine degradation I: 20, 19
- saponin biosynthesis II: 20, 2
- heme degradation I: 20, 2
- nicotine degradation IV: 20, 2
- nicotine degradation V: 20, 2
- tRNA charging: 20, 26
- L-isoleucine biosynthesis IV: 19, 11
- NAD/NADP-NADH/NADPH cytosolic interconversion (yeast): 19, 6
- guanosine ribonucleotides de novo biosynthesis: 19, 5
- L-glutamine biosynthesis III: 19, 6
- ethanol degradation I: 19, 12
- (S)-propane-1,2-diol degradation: 19, 16
- pentose phosphate pathway (non-oxidative branch) II: 19, 10
- L-methionine biosynthesis II (plants): 19, 9
- ethylbenzene degradation (anaerobic): 19, 2
- 4-ethylphenol degradation (anaerobic): 19, 2
- fatty acid beta-oxidation (peroxisome, yeast): 19, 2
- 10-cis-heptadecenoyl-CoA degradation (yeast): 19, 2
- 10-trans-heptadecenoyl-CoA degradation (reductase-dependent, yeast): 19, 2
- 10-trans-heptadecenoyl-CoA degradation (MFE-dependent, yeast): 19, 2
- 9-cis, 11-trans-octadecadienoyl-CoA degradation (isomerase-dependent, yeast): 19, 2
- phenylethylamine degradation I: 19, 6
- TYR-DEG-4HPAC: 19, 7
- aerobic respiration I (cytochrome c): 19, 12
- aerobic respiration III (alternative oxidase pathway): 19, 12
- L-methionine degradation III: 18, 16
- pyruvate fermentation to ethanol II: 18, 16
- adenosine nucleotides degradation I: 18, 6
- guanine and guanosine salvage: 18, 7
- anaerobic energy metabolism (invertebrates, cytosol): 18, 8
- TCA cycle II (plants and fungi): 18, 16
- TCA cycle III (animals): 18, 16
- L-tryptophan degradation VI (via tryptamine): 18, 2
- melatonin degradation II: 18, 2
- NAD salvage pathway III (to nicotinamide riboside): 17, 4
- UTP and CTP de novo biosynthesis: 17, 4
- guanosine deoxyribonucleotides de novo biosynthesis I: 17, 3
- adenosine deoxyribonucleotides de novo biosynthesis: 17, 3
- guanosine nucleotides degradation II: 17, 5
- acetaldehyde biosynthesis I: 17, 11
- phosphatidylethanolamine biosynthesis I: 17, 1
- L-isoleucine biosynthesis II: 16, 12
- cellulose degradation II (fungi): 16, 13
- firefly bioluminescence: 16, 13
- EXC-STARCH-N27: 16, 37
- ppGpp biosynthesis: 16, 3
- purine deoxyribonucleosides salvage: 16, 4
- guanosine nucleotides degradation I: 16, 4
- TCA cycle VIII (Chlamydia): 16, 17
- L-phenylalanine degradation VI (Stickland reaction): 16, 9
- purine ribonucleosides degradation: 16, 6
- PWY-8440: 16, 10
- alpha-tomatine degradation: 15, 12
- linamarin degradation: 15, 12
- coumarin biosynthesis (via 2-coumarate): 15, 12
- lotaustralin degradation: 15, 12
- linustatin bioactivation: 15, 12
- neolinustatin bioactivation: 15, 12
- pyrimidine deoxyribonucleotides dephosphorylation: 15, 3
- pyrimidine deoxyribonucleotide phosphorylation: 15, 4
- adenine and adenosine salvage I: 15, 7
- (S)-lactate fermentation to propanoate, acetate and hydrogen: 15, 19
- purine nucleobases degradation II (anaerobic): 15, 14
- type I lipoteichoic acid biosynthesis (S. aureus): 15, 4
- seleno-amino acid biosynthesis (plants): 15, 12
- L-tyrosine degradation V (Stickland reaction): 15, 9
- PWY-8017-2: 15, 9
- starch biosynthesis: 15, 7
- folate transformations II: 15, 12
- phenylpropanoid biosynthesis: 15, 7
- CMP phosphorylation: 14, 3
- ethylmalonyl-CoA pathway: 14, 8
- PWY-8425: 14, 8
- PEPTIDOGLYCANSYN-PWY2: 14, 13
- L-lysine biosynthesis IV: 14, 9
- D-galactose degradation I (Leloir pathway): 14, 6
- incomplete reductive TCA cycle: 14, 19
- 4-hydroxybenzoate biosynthesis I (eukaryotes): 14, 8
- beta-alanine biosynthesis II: 14, 9
- N10-formyl-tetrahydrofolate biosynthesis: 14, 11
- pentose phosphate pathway (non-oxidative branch): 14, 10
- xyloglucan degradation II (exoglucanase): 14, 1
- oleate biosynthesis II (animals and fungi): 14, 0
- phosphatidate metabolism, as a signaling molecule: 14, 1
- starch degradation I: 13, 8
- C4 photosynthetic carbon assimilation cycle, PEPCK type: 13, 11
- sucrose degradation II (sucrose synthase): 13, 7
- glucose and glucose-1-phosphate degradation: 13, 4
- UDP-N-acetyl-D-galactosamine biosynthesis II: 13, 8
- tropane alkaloids biosynthesis: 13, 5
- sucrose degradation IV (sucrose phosphorylase): 13, 5
- LNT-DEGRADATION: 13, 8
- methylerythritol phosphate pathway I: 13, 8
- methylerythritol phosphate pathway II: 13, 8
- xanthine and xanthosine salvage: 13, 7
- mandelate degradation I: 13, 6
- adenine and adenosine salvage V: 13, 4
- purine deoxyribonucleosides degradation II: 13, 4
- purine deoxyribonucleosides degradation I: 13, 4
- nucleoside and nucleotide degradation (archaea): 13, 4
- NADH to cytochrome bd oxidase electron transfer I: 13, 7
- NADH to cytochrome bo oxidase electron transfer I: 13, 7
- Fe(II) oxidation: 13, 7
- UTP and CTP dephosphorylation II: 12, 32
- C4 photosynthetic carbon assimilation cycle, NAD-ME type: 12, 11
- L-lysine biosynthesis V: 12, 8
- sucrose degradation III (sucrose invertase): 12, 9
- UDP-N-acetyl-D-glucosamine biosynthesis II: 12, 7
- muropeptide degradation: 12, 2
- glutathione degradation (DUG pathway-yeast): 12, 2
- starch degradation V: 12, 8
- 2,5-xylenol and 3,5-xylenol degradation: 12, 11
- salinosporamide A biosynthesis: 12, 4
- fluoroacetate and fluorothreonine biosynthesis: 12, 7
- pyrimidine deoxyribonucleosides degradation: 12, 4
- BAI-PWY: 12, 5
- fatty acid biosynthesis initiation I: 12, 7
- NAD phosphorylation and dephosphorylation: 11, 2
- gallate degradation III (anaerobic): 11, 23
- polyhydroxybutanoate biosynthesis: 11, 5
- L-citrulline biosynthesis: 11, 13
- coenzyme B biosynthesis: 11, 5
- formaldehyde assimilation I (serine pathway): 11, 10
- UMP biosynthesis II: 11, 8
- sucrose degradation V (sucrose alpha-glucosidase): 11, 9
- uracil degradation I (reductive): 11, 12
- thymine degradation: 11, 12
- D-galacturonate degradation I: 11, 12
- pentose phosphate pathway (partial): 11, 5
- L-histidine biosynthesis: 11, 12
- L-leucine degradation I: 11, 11
- succinate fermentation to butanoate: 11, 22
- m-cresol degradation: 11, 8
- arsenic detoxification (mammals): 11, 3
- bile acid biosynthesis, neutral pathway: 11, 3
- flavin biosynthesis I (bacteria and plants): 10, 5
- S-adenosyl-L-methionine salvage I: 10, 4
- PWY-6151-GS: 10, 4
- adenine salvage: 10, 5
- reductive glycine pathway of autotrophic CO2 fixation: 10, 6
- L-arginine biosynthesis II (acetyl cycle): 10, 11
- UDP-N-acetylmuramoyl-pentapeptide biosynthesis II (lysine-containing): 10, 11
- UDP-N-acetylmuramoyl-pentapeptide biosynthesis I (meso-diaminopimelate containing): 10, 11
- PWY-8086-GS: 10, 15
- peptidoglycan recycling I: 10, 7
- PWY-8187: 10, 5
- L-cysteine biosynthesis III (from L-homocysteine): 10, 10
- 4-aminobutanoate degradation V: 10, 23
- tetrahydrofolate biosynthesis: 10, 9
- dTMP de novo biosynthesis (mitochondrial): 10, 9
- glycogen biosynthesis I (from ADP-D-Glucose): 10, 5
- dTDP-L-rhamnose biosynthesis: 10, 10
- glycogen biosynthesis III (from alpha-maltose 1-phosphate): 10, 6
- L-leucine biosynthesis: 10, 8
- bile acid 7alpha-dehydroxylation: 10, 5
- bile acid 7beta-dehydroxylation: 10, 5
- flavin biosynthesis III (fungi): 9, 5
- poly(ribitol phosphate) wall teichoic acid biosynthesis I (B. subtilis): 9, 35
- poly(ribitol phosphate) wall teichoic acid biosynthesis II (S. aureus): 9, 35
- poly(3-O-beta-D-glucopyranosyl-N-acetylgalactosamine 1-phosphate) wall teichoic acid biosynthesis: 9, 35
- poly(glycerol phosphate) wall teichoic acid biosynthesis: 9, 35
- NAD salvage pathway I (PNC VI cycle): 9, 7
- NAD de novo biosynthesis I (from aspartate): 9, 5
- L-proline biosynthesis I: 9, 3
- L-arginine degradation X (arginine monooxygenase pathway): 9, 2
- indole-3-acetate biosynthesis II: 9, 4
- UDP-N-acetyl-D-glucosamine biosynthesis I: 9, 4
- L-lysine biosynthesis II: 9, 13
- photorespiration II: 9, 10
- photorespiration III: 9, 8
- L-tryptophan degradation IV (via indole-3-lactate): 9, 4
- folate transformations I: 9, 5
- LWP-GS: 9, 6
- starch degradation III: 9, 6
- plasmalogen biosynthesis I (aerobic): 9, 4
- anandamide biosynthesis I: 9, 4
- L-glutamate degradation XI (reductive Stickland reaction): 9, 19
- 1,3-dimethylbenzene degradation to 3-methylbenzoate: 9, 8
- 1,4-dimethylbenzene degradation to 4-methylbenzoate: 9, 8
- 3-chlorotoluene degradation II: 9, 8
- salicin biosynthesis: 9, 8
- D-phenylglycine degradation: 9, 7
- toluene degradation to benzoate: 9, 8
- di-trans,poly-cis-undecaprenyl phosphate biosynthesis: 9, 2
- PWY66-429: 9, 5
- starch degradation II: 9, 6
- pyruvate fermentation to (R)-acetoin I: 8, 7
- pyruvate fermentation to (S)-acetoin: 8, 6
- L-Ndelta-acetylornithine biosynthesis: 8, 9
- L-arginine degradation I (arginase pathway): 8, 6
- L-proline degradation I: 8, 5
- L-arginine biosynthesis III (via N-acetyl-L-citrulline): 8, 9
- trehalose degradation V: 8, 4
- GDP-glucose biosynthesis: 8, 4
- glyoxylate cycle: 8, 2
- L-glutamate degradation II: 8, 7
- coenzyme M biosynthesis II: 8, 6
- 6-hydroxymethyl-dihydropterin diphosphate biosynthesis I: 8, 2
- L-lysine biosynthesis I: 8, 13
- L-lysine biosynthesis VI: 8, 13
- L-lysine degradation I: 8, 9
- L-lysine degradation X: 8, 9
- UMP biosynthesis I: 8, 7
- UMP biosynthesis III: 8, 8
- thiamine salvage IV (yeast): 8, 4
- UDP-N-acetylmuramoyl-pentapeptide biosynthesis III (meso-diaminopimelate containing): 8, 8
- L-arginine degradation VI (arginase 2 pathway): 8, 3
- L-proline biosynthesis III: 8, 3
- TRPSYN-PWY2: 8, 9
- chitin derivatives degradation: 8, 5
- GDP-mannose biosynthesis: 8, 4
- formaldehyde oxidation I: 8, 2
- hydrogen sulfide biosynthesis II (mammalian): 8, 10
- glucosylglycerol biosynthesis: 8, 4
- pyruvate fermentation to propanoate I: 8, 9
- 4-deoxy-L-threo-hex-4-enopyranuronate degradation: 8, 12
- PWY-8448: 8, 1
- glucose degradation (oxidative): 8, 4
- L-ascorbate biosynthesis VI (engineered pathway): 8, 2
- pyrimidine deoxyribonucleosides salvage: 8, 2
- iso-bile acids biosynthesis I: 8, 3
- bile acids 3-O-epimerization: 8, 3
- pyruvate fermentation to (R)-acetoin II: 7, 5
- flavin biosynthesis II (archaea): 7, 5
- NAD salvage pathway II (PNC IV cycle): 7, 6
- NAD salvage pathway V (PNC V cycle): 7, 4
- guanine and guanosine salvage II: 7, 4
- lactate fermentation to acetate, CO2 and hydrogen (Desulfovibrionales): 7, 11
- methylglyoxal degradation VI: 7, 14
- L-isoleucine biosynthesis V: 7, 3
- pyruvate fermentation to acetone: 7, 12
- isopropanol biosynthesis (engineered): 7, 12
- ethylene biosynthesis II (microbes): 7, 4
- D-galactose detoxification: 7, 3
- D-xylose degradation I: 7, 2
- indole-3-acetate biosynthesis III (bacteria): 7, 1
- indole-3-acetate biosynthesis IV (bacteria): 7, 1
- acrylonitrile degradation I: 7, 1
- L-aspartate degradation I: 7, 4
- L-aspartate biosynthesis: 7, 4
- L-aspartate degradation II: 7, 4
- sulfolactate degradation III: 7, 4
- (R)-cysteate degradation: 7, 4
- 6-hydroxymethyl-dihydropterin diphosphate biosynthesis IV (Plasmodium): 7, 2
- THRBIOSYN-GS: 7, 6
- photorespiration: 7, 6
- L-tryptophan biosynthesis: 7, 9
- rosmarinic acid biosynthesis I: 7, 5
- 1,5-anhydrofructose degradation: 7, 4
- glucosinolate biosynthesis from homomethionine: 7, 7
- glucosinolate biosynthesis from phenylalanine: 7, 7
- glutathione-mediated detoxification I: 7, 7
- glucosinolate biosynthesis from tryptophan: 7, 7
- glutathione-mediated detoxification II: 7, 7
- glucosinolate biosynthesis from tyrosine: 7, 7
- felinine and 3-methyl-3-sulfanylbutan-1-ol biosynthesis: 7, 7
- S-(6-hydroxy-4-methylhexan-4-yl)-L-cysteinylglycine degradation: 7, 7
- glucosinolate biosynthesis from dihomomethionine: 7, 7
- glucosinolate biosynthesis from trihomomethionine: 7, 7
- glucosinolate biosynthesis from tetrahomomethionine: 7, 7
- glucosinolate biosynthesis from pentahomomethionine: 7, 7
- glucosinolate biosynthesis from hexahomomethionine: 7, 7
- folate polyglutamylation: 7, 3
- phosphatidylcholine biosynthesis I: 7, 3
- D-fructuronate degradation: 7, 10
- inosine-5'-phosphate biosynthesis I: 7, 5
- L-leucine degradation IV (Stickland reaction): 7, 3
- pectin degradation II: 7, 4
- acrylate degradation: 7, 4
- propanoyl-CoA degradation II: 7, 4
- capsiconiate biosynthesis: 7, 5
- cob(II)yrinate a,c-diamide biosynthesis I (early cobalt insertion): 7, 5
- hydrogen production VI: 7, 8
- aerobic respiration II (cytochrome c) (yeast): 7, 12
- (aminomethyl)phosphonate degradation: 6, 5
- glyphosate degradation III: 6, 5
- glycolate and glyoxylate degradation I: 6, 7
- tetrapyrrole biosynthesis I (from glutamate): 6, 6
- NAD phosphorylation and transhydrogenation: 6, 1
- PWY-8148: 6, 1
- 3-hydroxypropanoate cycle: 6, 12
- glyoxylate assimilation: 6, 12
- reductive acetyl coenzyme A pathway I (homoacetogenic bacteria): 6, 6
- NAD de novo biosynthesis IV (anaerobic): 6, 4
- NAD de novo biosynthesis III: 6, 4
- autoinducer AI-2 biosynthesis I: 6, 2
- autoinducer AI-2 biosynthesis II (Vibrio): 6, 2
- methylglyoxal degradation V: 6, 7
- glycine betaine degradation I: 6, 4
- 2'-deoxy-alpha-D-ribose 1-phosphate degradation: 6, 6
- L-lysine fermentation to acetate and butanoate: 6, 17
- mevalonate pathway II (archaea): 6, 5
- ketogenesis: 6, 4
- UDP-alpha-D-glucose biosynthesis I: 6, 5
- drosopterin and aurodrosopterin biosynthesis: 6, 2
- L-lysine biosynthesis III: 6, 9
- L-cysteine biosynthesis I: 6, 11
- seleno-amino acid detoxification and volatilization I: 6, 8
- L-phenylalanine biosynthesis I: 6, 4
- L-phenylalanine biosynthesis III (cytosolic, plants): 6, 4
- L-lysine degradation XI (mammalian): 6, 8
- UDP-N-acetyl-D-galactosamine biosynthesis III: 6, 2
- mannitol degradation II: 6, 4
- streptomycin biosynthesis: 6, 3
- 3,6-anhydro-alpha-L-galactopyranose degradation: 6, 11
- biotin-carboxyl carrier protein assembly: 6, 6
- inosine-5'-phosphate biosynthesis III: 6, 5
- IMPSYN-HIGH-HCO3: 6, 4
- lactose degradation III: 6, 1
- phosphopantothenate biosynthesis I: 6, 3
- benzoate biosynthesis II (CoA-independent, non-beta-oxidative): 6, 5
- ethylene glycol degradation: 6, 10
- sorbitol biosynthesis II: 6, 1
- chorismate biosynthesis from 3-dehydroquinate: 6, 5
- FUCDEGRA-NP: 6, 11
- choline biosynthesis III: 6, 2
- phosphatidylcholine biosynthesis II: 6, 2
- estradiol biosynthesis I (via estrone): 6, 1
- bile acids deconjugation: 6, 1
- cob(II)yrinate a,c-diamide biosynthesis II (late cobalt incorporation): 6, 3
- ISOBILE-BIOSYN: 6, 4
- adenosylcobalamin biosynthesis from adenosylcobinamide-GDP I: 6, 2
- adeninyl adenosylcobamide biosynthesis from adenosylcobinamide-GDP: 6, 2
- 2-methyladeninyl adenosylcobamide biosynthesis from adenosylcobinamide-GDP: 6, 2
- 5-methoxy-6-methylbenzimidazolyl adenosylcobamide biosynthesis from adenosylcobinamide-GDP: 6, 2
- 5-methoxybenzimidazolyl adenosylcobamide biosynthesis from adenosylcobinamide-GDP: 6, 2
- 5-methylbenzimidazolyl adenosylcobamide biosynthesis from adenosylcobinamide-GDP: 6, 2
- 5-hydroxybenzimidazolyl adenosylcobamide biosynthesis from adenosylcobinamide-GDP: 6, 2
- benzimidazolyl adenosylcobamide biosynthesis from adenosylcobinamide-GDP: 6, 2
- acyl-[acyl-carrier protein] thioesterase pathway: 6, 3
- palmitoleate biosynthesis II (plants and bacteria): 6, 3
- mycobacterial sulfolipid biosynthesis: 6, 3
- succinate to cytochrome bo oxidase electron transfer: 6, 5
- NADH to fumarate electron transfer: 6, 5
- succinate to cytochrome bd oxidase electron transfer: 6, 5
- hydrogen to fumarate electron transfer: 6, 5
- glycerol-3-phosphate to fumarate electron transfer: 6, 5
- succinate to chytochrome c oxidase via cytochrome c6: 6, 5
- succinate to cytochrome c oxidase via plastocyanin: 6, 5
- succinate to plastoquinol oxidase: 6, 5
- phosphate acquisition: 5, 1
- adenosine ribonucleotides de novo biosynthesis: 5, 4
- coenzyme A biosynthesis I (prokaryotic): 5, 3
- C4 photosynthetic carbon assimilation cycle, NADP-ME type: 5, 7
- NAD biosynthesis from 2-amino-3-carboxymuconate semialdehyde: 5, 3
- reductive monocarboxylic acid cycle: 5, 5
- L-carnitine degradation III: 5, 8
- chitin degradation to ethanol: 5, 3
- L-threonine degradation V: 5, 3
- glycine betaine degradation III: 5, 3
- isoprene biosynthesis II (engineered): 5, 4
- mevalonate pathway IV (archaea): 5, 4
- mevalonate pathway I: 5, 4
- L-ornithine biosynthesis II: 5, 4
- ammonia assimilation cycle III: 5, 3
- L-asparagine biosynthesis III (tRNA-dependent): 5, 6
- trehalose degradation I (low osmolarity): 5, 6
- purine nucleobases degradation I (anaerobic): 5, 7
- nicotine biosynthesis: 5, 3
- Salmonella enterica serotype O:54 O antigen biosynthesis: 5, 4
- tetrahydromonapterin biosynthesis: 5, 1
- erythro-tetrahydrobiopterin biosynthesis I: 5, 1
- preQ0 biosynthesis: 5, 1
- threo-tetrahydrobiopterin biosynthesis: 5, 1
- toxoflavin biosynthesis: 5, 2
- L-lysine degradation V: 5, 8
- L-arginine biosynthesis IV (archaebacteria): 5, 6
- ARGSYN-SUCC-PWY: 5, 8
- L-methionine salvage from L-homocysteine: 5, 3
- L-phenylalanine biosynthesis II: 5, 4
- ethylene glycol biosynthesis (engineered): 5, 6
- mannitol cycle: 5, 3
- D-sorbitol degradation I: 5, 3
- PWY-8359: 5, 5
- putrescine degradation I: 5, 9
- 1,2-propanediol biosynthesis from lactate (engineered): 5, 7
- CDP-6-deoxy-D-gulose biosynthesis: 5, 2
- diethylphosphate degradation: 5, 1
- glycerophosphodiester degradation: 5, 3
- Entner-Doudoroff shunt: 5, 4
- N-acetyl-D-galactosamine degradation: 5, 6
- D-galactosamine and N-acetyl-D-galactosamine degradation: 5, 6
- 5-aminoimidazole ribonucleotide biosynthesis I: 5, 5
- pyrimidine ribonucleosides salvage II: 5, 1
- inosine-5'-phosphate biosynthesis II: 5, 3
- mono-trans, poly-cis decaprenyl phosphate biosynthesis: 5, 3
- PHLOROGLUCINOL-DEG-PWY: 5, 11
- rosmarinic acid biosynthesis II: 5, 5
- 4-nitrotoluene degradation I: 5, 5
- p-cymene degradation to p-cumate: 5, 5
- (-)-dehydrodiconiferyl alcohol degradation: 5, 5
- L-threonine degradation III (to methylglyoxal): 5, 3
- L-ascorbate biosynthesis IV (animals, D-glucuronate pathway): 5, 0
- PWY-8142: 5, 0
- pyrimidine ribonucleosides degradation: 5, 2
- dTDP-D-desosamine biosynthesis: 5, 7
- dTDP-N-acetylviosamine biosynthesis: 5, 7
- dTDP-alpha-D-mycaminose biosynthesis: 5, 10
- inulin degradation: 5, 4
- allantoin degradation to ureidoglycolate II (ammonia producing): 5, 3
- pinoresinol degradation: 5, 4
- atrazine degradation I (aerobic): 5, 1
- thiazole component of thiamine diphosphate biosynthesis I: 5, 10
- THIAZOLE-SYN-GS1: 5, 10
- poly-hydroxy fatty acids biosynthesis: 5, 1
- maresin biosynthesis: 5, 1
- linoleate metabolites biosynthesis: 5, 1
- arachidonate metabolites biosynthesis: 5, 1
- icosapentaenoate metabolites biosynthesis: 5, 1
- docosahexaenoate metabolites biosynthesis: 5, 1
- hydrogen production III: 5, 6
- hydrogen production VIII: 5, 6
- cyclopropane fatty acid (CFA) biosynthesis: 5, 2
- sterculate biosynthesis: 5, 2
- peptidoglycan maturation (meso-diaminopimelate containing): 5, 3
- superoxide radicals degradation: 4, 3
- PWY2: 4, 1
- urea cycle: 4, 5
- ARGDEGRAD-PWY2: 4, 3
- 4-amino-2-methyl-5-diphosphomethylpyrimidine biosynthesis II: 4, 1
- S-adenosyl-L-methionine cycle II: 4, 2
- spermidine biosynthesis I: 4, 2
- SO4ASSIM-PWY2: 4, 3
- adenine and adenosine salvage II: 4, 4
- 5'-deoxyadenosine degradation II: 4, 1
- PWY-5386-1: 4, 3
- L-rhamnose degradation II: 4, 9
- protocatechuate degradation I (meta-cleavage pathway): 4, 9
- L-threonine degradation I: 4, 8
- 2-aminoethylphosphonate degradation I: 4, 3
- L-threonine degradation IV: 4, 3
- methanogenesis from acetate: 4, 4
- cis-genanyl-CoA degradation: 4, 0
- mevalonate pathway III (archaea): 4, 3
- ammonia assimilation cycle II: 4, 2
- L-aspartate degradation II (aerobic): 4, 4
- L-aspartate degradation III (anaerobic): 4, 4
- L-ornithine biosynthesis I: 4, 5
- Escherichia coli serotype O:85/Salmonella enterica serotype O:17 O antigen biosynthesis: 4, 3
- Escherichia coli serotype O:1B/Salmonella enterica serotype O:42 O antigen biosynthesis: 4, 3
- 6-hydroxymethyl-dihydropterin diphosphate biosynthesis III (Chlamydia): 4, 2
- L-homoserine biosynthesis: 4, 4
- L-serine biosynthesis II: 4, 4
- L-cysteine biosynthesis VII (from S-sulfo-L-cysteine): 4, 2
- thiamine diphosphate biosynthesis III (Staphylococcus): 4, 1
- thiamine diphosphate biosynthesis IV (eukaryotes): 4, 1
- S-methyl-L-methionine cycle: 4, 2
- dimethylsulfoniopropanoate biosynthesis I (Wollastonia): 4, 5
- dimethylsulfoniopropanoate biosynthesis II (Spartina): 4, 5
- L-homocysteine biosynthesis: 4, 11
- seleno-amino acid detoxification and volatilization III: 4, 7
- L-methionine degradation II: 4, 7
- dimethyl sulfide biosynthesis from methionine: 4, 7
- L-phenylalanine degradation II (anaerobic): 4, 7
- L-tyrosine biosynthesis I: 4, 4
- 4-aminobutanoate degradation III: 4, 7
- traumatin and (Z)-3-hexen-1-yl acetate biosynthesis: 4, 4
- erythritol biosynthesis I: 4, 4
- erythritol biosynthesis II: 4, 4
- N-acetylglucosamine degradation I: 4, 2
- D-sorbitol biosynthesis I: 4, 1
- sucrose biosynthesis III: 4, 1
- pentose phosphate pathway (oxidative branch) I: 4, 1
- 2-methylcitrate cycle I: 4, 1
- 2-methylcitrate cycle II: 4, 1
- acrylate degradation II: 4, 3
- pyruvate fermentation to propanoate II (acrylate pathway): 4, 12
- anthranilate degradation II (aerobic): 4, 5
- 4-hydroxy-2(1H)-quinolone biosynthesis: 4, 5
- sedoheptulose bisphosphate bypass: 4, 3
- galactitol degradation: 4, 6
- lactose and galactose degradation I: 4, 13
- 5-aminoimidazole ribonucleotide biosynthesis II: 4, 4
- L-valine degradation III (oxidative Stickland reaction): 4, 3
- PWY-8184: 4, 3
- L-leucine degradation V (oxidative Stickland reaction): 4, 3
- all-trans-farnesol biosynthesis: 4, 2
- bisabolene biosynthesis (engineered): 4, 2
- myo-inositol degradation I: 4, 5
- 4-hydroxymandelate degradation: 4, 5
- 4-coumarate degradation (anaerobic): 4, 5
- D-arabinose degradation I: 4, 6
- beta-D-glucuronide and D-glucuronate degradation: 4, 3
- tetrahydrofolate biosynthesis II: 4, 2
- D-galactarate degradation I: 4, 3
- L-arabinose degradation I: 4, 3
- L-lactaldehyde degradation (anaerobic): 4, 6
- pyridoxal 5'-phosphate biosynthesis I: 4, 3
- L-lysine degradation II (L-pipecolate pathway): 4, 7
- L-arginine degradation IX (arginine:pyruvate transaminase pathway): 4, 11
- dTDP-3-acetamido-3,6-dideoxy-alpha-D-glucose biosynthesis: 4, 10
- ursodeoxycholate biosynthesis (bacteria): 4, 1
- PWY-8254: 4, 1
- 4-nitrophenol degradation I: 4, 4
- 4-hydroxyacetophenone degradation: 4, 4
- coenzyme A biosynthesis III (archaea): 4, 2
- tetrahydromethanopterin biosynthesis: 4, 2
- phenyl adenosylcobamide biosynthesis from adenosylcobinamide-GDP: 4, 1
- 4-methylphenyl adenosylcobamide biosynthesis from adenosylcobinamide-GDP: 4, 1
- adenosylcobalamin biosynthesis from adenosylcobinamide-GDP II: 4, 1
- ubiquinol-6 biosynthesis from 4-hydroxybenzoate (eukaryotic): 4, 1
- ubiquinol-7 biosynthesis (prokaryotic): 4, 1
- ubiquinol-9 biosynthesis (prokaryotic): 4, 1
- ubiquinol-10 biosynthesis (prokaryotic): 4, 1
- ubiquinol-8 biosynthesis (eukaryotic): 4, 1
- ubiquinol-9 biosynthesis (eukaryotic): 4, 1
- ubiquinol-10 biosynthesis (eukaryotic): 4, 1
- ubiquinol-7 biosynthesis (eukaryotic): 4, 1
- ubiquinol-8 biosynthesis (prokaryotic): 4, 1
- ubiquinol-6 biosynthesis from 4-aminobenzoate (yeast): 4, 1
- thiazole component of thiamine diphosphate biosynthesis II: 4, 8
- ferulate and sinapate biosynthesis: 4, 1
- diacylglycerol biosynthesis (PUFA enrichment in oilseed): 4, 1
- ricinoleate biosynthesis: 4, 1
- anandamide biosynthesis II: 4, 1
- palmitoyl ethanolamide biosynthesis: 4, 1
- methanol oxidation to formaldehyde IV: 3, 1
- pyruvate fermentation to acetate VIII: 3, 9
- tetrapyrrole biosynthesis II (from glycine): 3, 3
- ATP biosynthesis: 3, 31
- molybdenum cofactor biosynthesis: 3, 45